type I lipoteichoic acid biosynthesis (S. aureus) in Klebsiella variicola
Subsystem of Klebsiella_variicola_Metacyc (JunGeng/Microbiota-D3), a genome-scale metabolic model of Klebsiella variicola. It holds 5 reactions and 8 genes.

1. UTP-glucose-1-phosphate uridylyltransferase;UTP--glucose-1-phosphate uridylyltransferase;UDP-glucose pyrophosphorylase;UTPmdashglucose-1-phosphate uridylyltransferase;UTP:glucose-1-phosphate uridylyltransferase;UDP-galactose/glucose pyrophosphorylase;UDP-D-glucose pyrophosphorylase (GLUC1PURIDYLTRANS-RXN), EC 2.7.7.64, 2.7.7.9
   alpha-D-glucopyranose 1-phosphate + H+ + UTP <-> UDP-alpha-D-glucose + diphosphate  (system)
   Genes: WP_004201541.1 or WP_008804409.1
   Evidence: PMID 16829585

2. diacylglycerol kinase (DIACYLGLYKIN-RXN), EC 2.7.1.107
   ATP + 1,2-Diacyl-sn-glycerol -> ADP + 1-acyl-2-hexadecenoyl-sn-glycero-3-phosphate + H+  (system)
   Genes: WP_008807306.1

3. phosphatidate cytidylyltransferase;CTP:phosphatidate cytidyltransferase;CDP-diacylglycerol synthase (CDPDIGLYSYN-RXN), EC 2.7.7.41
   CTP + 1-acyl-2-hexadecenoyl-sn-glycero-3-phosphate + H+ -> CDP-DAG + diphosphate  (system)
   Genes: WP_022065545.1

4. CDP-diacylglycerol glycerol-3-phosphate 3-phosphatidyltransferase;phosphatidylglycerophosphate synthase;CDP-diacylglycerol--glycerol-3-phosphate 3-phosphatidyltransferase;phosphatidylglycerolphosphate synthase (PHOSPHAGLYPSYN-RXN), EC 2.7.8.5
   CDP-DAG + sn-glycerol 3-phosphate -> CMP + 1-(3-sn-phosphatidyl)-sn-glycerol 3-phosphate + H+  (system)
   Genes: WP_008804219.1

5. phosphatidylglycerophosphatase;phosphatidylglycerolphosphate phosphatase (PGPPHOSPHA-RXN), EC 3.1.3.27
   1-(3-sn-phosphatidyl)-sn-glycerol 3-phosphate + H2O -> L-1-PHOSPHATIDYL-GLYCEROL + phosphate  (system)
   Genes: WP_008803773.1 or WP_008805378.1 or WP_008807789.1